EMBL GEMs Blautia hansenii DSM 20583: Methylglyoxal Metabolism
Organism: Blautia hansenii DSM 20583
3 reactions and 7 genes.
The model file names no subsystems; reactions are grouped by the subsystem or pathway that their identifiers have in BiGG, VMH, KEGG or MetaCyc, so a group may be only a fragment of its pathway.

1. Methylglyoxal synthase, EC 4.2.3.3
   Dihydroxyacetone phosphate → Methylglyoxal + Phosphate  (cytosol)
   Genes: CGC63_RS12640 or CGC63_RS07215 or CGC63_RS06740 or CGC63_RS11380 (can also be spontaneous)

2. Lactoylglutathione lyase, EC 4.4.1.5
   Reduced glutathione + Methylglyoxal → (R)-S-Lactoylglutathione  (cytosol)
   Genes: CGC63_RS05875 or gloA2

3. Hydroxyacylglutathione hydrolase, EC 3.1.2.6
   H2O + (R)-S-Lactoylglutathione → Reduced glutathione + H+ + D-Lactate  (cytosol)
   Genes: CGC63_RS05240

Genes: CGC63_RS05240, CGC63_RS05875, gloA2, CGC63_RS12640, CGC63_RS07215, CGC63_RS06740, CGC63_RS11380